One subsystem of KBase model GCF_001887285.1, a genome-scale metabolic model of Microbacterium paludicola: 11 reactions and 12 genes.
The model file names no subsystems; reactions are grouped by the subsystem or pathway that their identifiers have in BiGG, VMH, KEGG or MetaCyc, so a group may be only a fragment of its pathway.

- H2O + LACT ⇌ D-Glucose + Galactose in the cytosol. Lactose galactohydrolase (EC 3.2.1.108, 3.2.1.23), encoded by BO218_RS08185 and BO218_RS01660 and BO218_RS11320 and BO218_RS08225 and BO218_RS07865 and BO218_RS08345.
- H2O + Maltopentaose ⇌ D-Glucose + Maltotetraose in the cytosol. Maltodextrin glucosidase (maltopentaose), encoded by BO218_RS11925.
- H2O + Maltohexaose ⇌ D-Glucose + Maltopentaose in the cytosol. Maltodextrin glucosidase (maltohexaose), encoded by BO218_RS11925.
- H2O + Maltotetraose ⇌ D-Glucose + Amylotriose in the cytosol. Maltodextrin glucosidase (maltotetraose), encoded by BO218_RS11925.
- H2O + Maltoheptaose ⇌ D-Glucose + Maltohexaose in the cytosol. Maltodextrin glucosidase (maltoheptaose), encoded by BO218_RS11925.
- Maltose + Maltohexaose ⇌ D-Glucose + Maltoheptaose in the cytosol. Amylomaltase (maltohexaose) (EC 2.4.1.25), encoded by BO218_RS11190.
- NAD + D-mannitol-1-phosphate ⇌ NADH + H+ + D-fructose-6-phosphate in the cytosol. D-Mannitol-1-phosphate:NAD+ 5-oxidoreductase (EC 1.1.1.17), encoded by BO218_RS14895.
- H2O + Arbutin-6P ⇌ D-glucose-6-phosphate + Quinol in the cytosol. Arbutin 6-phosphate glucohydrolase (EC 3.2.1.86), encoded by BO218_RS07795 and BO218_RS08740.
- Glycolate + Ubiquinone-8 ⇌ Glyoxalate + Ubiquinol-8 in the cytosol. Glycolate oxidase, encoded by BO218_RS14620.
- Glycolate + Menaquinone 8 → Glyoxalate + Menaquinol 8 in the cytosol. Glycolate oxidase, encoded by BO218_RS14620.
- Glycolate + 2-Demethylmenaquinone 8 → Glyoxalate + 2-Demethylmenaquinol 8 in the cytosol. Glycolate oxidase, encoded by BO218_RS14620.

Subsystem: Alternate Carbon Metabolism